Path2Models BMID000000141349: Zeatin biosynthesis
Organism: Clostridium acetobutylicum DSM 1731
1 reaction and 1 gene.
The model assigns no subsystems; reactions are grouped by the KEGG pathway of their KEGG reaction, so a group may be only a fragment of its pathway. Arrows are two-way because the pipeline did not curate directions.

1. delta2-isopentenyl-diphosphate:tRNA isopentenyltransferase (MNXR59223_i), EC 2.5.1.75, 2.5.1.8
   Dimethylallyl diphosphate + polynucleotide <-> diphosphate(3-) + tRNA containing 6-isopentenyladenosine  (intracellular)
   Genes: miaA